One subsystem of SRR9206142.asm1 (Gibbons-Lab/2021_microbiome_course_data), a genome-scale metabolic model of an organism or community that the file does not name: 5 reactions and 4 genes.
The model file names no subsystems; reactions are grouped by the subsystem or pathway that their identifiers have in BiGG, VMH, KEGG or MetaCyc, so a group may be only a fragment of its pathway.

reaction | equation | compartment | EC | gene rule | PMID
Galactose-6-phosphate isomerase | D-Galactose 6-phosphate ⇌ D-Tagatose 6-phosphate | cytosol | - | - | -
CT6PT | CTP + D-Tagatose 6-phosphate → CDP + H+ + D-Tagatose 1,6-biphosphate | cytosol | - | k141_2942_12 | -
UT6PT | D-Tagatose 6-phosphate + UTP → H+ + D-Tagatose 1,6-biphosphate + UDP | cytosol | - | k141_2942_12 | -
Aldose 1-epimerase (galactose) | Beta D-Galactose → D-Galactose | cytosol | 5.1.3.3 | k141_1207_253 or k141_2119_32 | -
Raffinose galactohydrolase | H2O + Raffinose → D-Galactose + Sucrose | cytosol | 3.2.1.22 | k141_939_25 | -

Subsystem: Galactose metabolism